One subsystem of EMBL GEMs Anaerosporobacter mobilis DSM 15930, a genome-scale metabolic model of Anaerosporobacter mobilis DSM 15930: 4 reactions.
The model file names no subsystems; reactions are grouped by the subsystem or pathway that their identifiers have in BiGG, VMH, KEGG or MetaCyc, so a group may be only a fragment of its pathway.

1. Galactosyltransferase LPS O antigen biosynthesis
   Undecaprenyl phosphate + UDPgalactose → UMP + Undecaprenyl-diphosphate-galactose  (cytosol)

2. Rhamnosyl transferase LPS O antigen biosynthesis
   DTDP-L-rhamnose + Undecaprenyl-diphosphate-galactose → DTDP + H+ + Undecaprenyl-diphosphate-galactose-rhamnose  (cytosol)

3. Mannosyl transferase LPS O antigen biosynthesis
   GDP-D-mannose + Undecaprenyl-diphosphate-galactose-rhamnose → GDP + H+ + Undecaprenyl-diphosphate-galactose-rhamnose-mannose  (cytosol)

4. Abequosyl transferase LPS O antigen biosynthesis
   Undecaprenyl-diphosphate-galactose-rhamnose-mannose + CDP-abequose → CDP + H+ + Undecaprenyl diphosphate galactose-rhamnose-mannose-abequose  (cytosol)

Subsystem: Lipopolysaccharide Biosynthesis / Recycling